Pathway: Metabolic pathways - Tunturiibacter gelidiferens (part 2 of 5)
KEGG pathway tgi01100
Organism: Tunturiibacter gelidiferens (Prokaryotes > Bacteria > Acidobacteriota > Tunturiibacter)
The steps and any description are KEGG's general ones. This genome's genes are matched to them by orthology.
Only part of this genome's gene assignments is listed here.

Ornithine biosynthesis, glutamate => ornithine (module M00028, complete in this genome):
2. N-Acetyl-L-glutamate <=> N-Acetyl-L-glutamate 5-phosphate. ATP + N-Acetyl-L-glutamate <=> ADP + N-Acetyl-L-glutamate 5-phosphate (R02649, EC 2.7.2.8). Catalysed by acetylglutamate kinase: argB (RBB81_18175).
3. N-Acetyl-L-glutamate 5-phosphate <=> N-Acetyl-L-glutamate 5-semialdehyde. N-Acetyl-L-glutamate 5-semialdehyde + Orthophosphate + NADP+ <=> N-Acetyl-L-glutamate 5-phosphate + NADPH + H+ (R03443, EC 1.2.1.38). Catalysed by N-acetyl-gamma-glutamyl-phosphate reductase: argC (RBB81_18170).
4. N-Acetyl-L-glutamate 5-semialdehyde <=> N-Acetylornithine. Reaction R02283.
5. N-Acetylornithine <=> L-Ornithine. N-Acetylornithine + H2O <=> Acetate + L-Ornithine (R00669, EC 3.5.1.16). Catalysed by acetylornithine deacetylase: argE (RBB81_00670). Alternatively: N-Acetylornithine + L-Glutamate <=> L-Ornithine + N-Acetyl-L-glutamate (R02282, EC 2.3.1.35). Catalysed by glutamate N-acetyltransferase / amino-acid N-acetyltransferase: argJ.

Guanine ribonucleotide biosynthesis, IMP => GDP,GTP (module M00050, complete in this genome):
1. IMP <=> Xanthosine 5'-phosphate. IMP + NAD+ + H2O <=> Xanthosine 5'-phosphate + NADH + H+ (R01130, EC 1.1.1.205). Catalysed by IMP dehydrogenase: guaB (RBB81_22050).
2. Xanthosine 5'-phosphate <=> GMP. ATP + Xanthosine 5'-phosphate + Ammonia <=> AMP + Diphosphate + GMP (R01230, EC 6.3.5.2). Catalysed by GMP synthase (glutamine-hydrolysing): guaA (RBB81_23085). Alternatively: ATP + Xanthosine 5'-phosphate + L-Glutamine + H2O <=> AMP + Diphosphate + GMP + L-Glutamate (R01231, EC 6.3.5.2). Catalysed by GMP synthase (glutamine-hydrolysing): guaA.
3. GMP <=> GDP. ATP + GMP <=> ADP + GDP (R00332, EC 2.7.4.8). Catalysed by guanylate kinase: gmk (RBB81_09985).
4. GDP <=> GTP. ATP + GDP <=> ADP + GTP (R00330, EC 2.7.4.6). Catalysed by nucleoside-diphosphate kinase: ndk (RBB81_00585).

Pyrimidine degradation, uracil => beta-alanine, thymine => 3-aminoisobutanoate (module M00046, complete in this genome):
1. Uracil <=> 5,6-Dihydrouracil. 5,6-Dihydrouracil + NAD+ <=> Uracil + NADH + H+ (R00977, EC 1.3.1.1). Catalysed by dihydropyrimidine dehydrogenase (NAD+) subunit PreA: preA (RBB81_07835).
2. 5,6-Dihydrouracil <=> 3-Ureidopropionate. 5,6-Dihydrouracil + H2O <=> 3-Ureidopropionate (R02269, EC 3.5.2.2). Catalysed by dihydropyrimidinase: hydA (RBB81_07830).
3. 3-Ureidopropionate <=> beta-Alanine. Reaction R00905.
4. New starting compound: Thymine <=> (R)-5,6-Dihydrothymine. (R)-5,6-Dihydrothymine + NAD+ <=> Thymine + NADH + H+ (R11026, EC 1.3.1.1). Catalysed by dihydropyrimidine dehydrogenase (NAD+) subunit PreA: preA.
5. (R)-5,6-Dihydrothymine <=> (R)-3-Ureidoisobutyrate. (R)-5,6-Dihydrothymine + H2O <=> (R)-3-Ureidoisobutyrate (R03055, EC 3.5.2.2). Catalysed by dihydropyrimidinase: hydA.
6. (R)-3-Ureidoisobutyrate <=> (R)-3-Amino-2-methylpropanoate. Reaction R04666.

Histidine degradation, histidine => N-formiminoglutamate => glutamate (module M00045, complete in this genome):
1. L-Histidine <=> Urocanate. L-Histidine <=> Urocanate + Ammonia (R01168, EC 4.3.1.3). Catalysed by histidine ammonia-lyase: hutH (RBB81_00650).
2. Urocanate <=> 4-Imidazolone-5-propanoate. 4-Imidazolone-5-propanoate <=> Urocanate + H2O (R02914, EC 4.2.1.49). Catalysed by urocanate hydratase: hutU (RBB81_00655).
3. 4-Imidazolone-5-propanoate <=> N-Formimino-L-glutamate. 4-Imidazolone-5-propanoate + H2O <=> N-Formimino-L-glutamate (R02288, EC 3.5.2.7). Catalysed by imidazolonepropionase: hutI (RBB81_00660).
4. N-Formimino-L-glutamate <=> N-Formyl-L-glutamate. Reaction R02286.
5. N-Formyl-L-glutamate <=> L-Glutamate. Reaction R00525.
Alternative to steps 4-5: N-Formimino-L-glutamate <=> L-Glutamate. 5-Formiminotetrahydrofolate + L-Glutamate <=> Tetrahydrofolate + N-Formimino-L-glutamate (R02287, EC 2.1.2.5). Catalysed by glutamate formiminotransferase / 5-formyltetrahydrofolate cyclo-ligase: ftcD (RBB81_16520).

UDP-Glc biosynthesis, Glc => UDP-Glc (module M00549, complete in this genome):
1. alpha-D-Glucose <=> alpha-D-Glucose 6-phosphate. ATP + alpha-D-Glucose <=> ADP + alpha-D-Glucose 6-phosphate (R01786, EC 2.7.1.2). Catalysed by glucokinase: glk (RBB81_02570); glucokinase: RBB81_06225. Alternatively: Polyphosphate + alpha-D-Glucose <=> Polyphosphate + alpha-D-Glucose 6-phosphate (R02189, EC 2.7.1.63). Catalysed by polyphosphate glucokinase: RBB81_20285.
2. alpha-D-Glucose 6-phosphate <=> D-Glucose 1-phosphate. D-Glucose 1-phosphate <=> alpha-D-Glucose 6-phosphate (R00959, EC 5.4.2.2). Catalysed by phosphoglucomutase: pgm (RBB81_18545).
3. D-Glucose 1-phosphate <=> UDP-glucose. UTP + D-Glucose 1-phosphate <=> Diphosphate + UDP-glucose (R00289, EC 2.7.7.9). Catalysed by UTP--glucose-1-phosphate uridylyltransferase: galU (RBB81_03450).

Leucine biosynthesis, 2-oxoisovalerate => 2-oxoisocaproate (module M00432, complete in this genome):
1. 3-Methyl-2-oxobutanoic acid + Acetyl-CoA <=> alpha-Isopropylmalate. alpha-Isopropylmalate + CoA <=> Acetyl-CoA + 3-Methyl-2-oxobutanoic acid + H2O (R01213, EC 2.3.3.13). Catalysed by 2-isopropylmalate synthase: RBB81_13705.
2. alpha-Isopropylmalate => (2R,3S)-3-Isopropylmalate. alpha-Isopropylmalate <=> 2-Isopropylmaleate + H2O (R03968, EC 4.2.1.33). Catalysed by 3-isopropylmalate/(R)-2-methylmalate dehydratase large subunit: leuC (RBB81_13685); 3-isopropylmalate/(R)-2-methylmalate dehydratase small subunit: leuD (RBB81_13680). Then: (2R,3S)-3-Isopropylmalate <=> 2-Isopropylmaleate + H2O (R04001, EC 4.2.1.33). Catalysed by 3-isopropylmalate/(R)-2-methylmalate dehydratase large subunit: leuC; 3-isopropylmalate/(R)-2-methylmalate dehydratase small subunit: leuD.
3. (2R,3S)-3-Isopropylmalate <=> 4-Methyl-2-oxopentanoate. (2R,3S)-3-Isopropylmalate + NAD+ <=> (2S)-2-Isopropyl-3-oxosuccinate + NADH + H+ (R04426, EC 1.1.1.85). Catalysed by 3-isopropylmalate dehydrogenase: leuB (RBB81_13700). Then: 4-Methyl-2-oxopentanoate + CO2 <=> (2S)-2-Isopropyl-3-oxosuccinate (R01652). Non-enzymatic.

Fatty acid biosynthesis, initiation (module M00082, complete in this genome):
1. Acetyl-CoA <=> Malonyl-CoA. ATP + Acetyl-CoA + HCO3- <=> ADP + Orthophosphate + Malonyl-CoA (R00742, EC 6.4.1.2). Catalysed by acetyl-CoA carboxylase, biotin carboxylase subunit: accC (RBB81_04285), accC (RBB81_18100); acetyl-CoA carboxylase carboxyl transferase subunit alpha: RBB81_15985; acetyl-CoA carboxylase carboxyl transferase subunit beta: accD (RBB81_04640); acetyl-CoA carboxylase biotin carboxyl carrier protein: accB (RBB81_18105).
2. Malonyl-CoA <=> Malonyl-[acyl-carrier protein]. Malonyl-CoA + Acyl-carrier protein <=> CoA + Malonyl-[acyl-carrier protein] (R01626, EC 2.3.1.39). Catalysed by [acyl-carrier-protein] S-malonyltransferase: fabD (RBB81_06945).
3. From the substrate of step 1: Acetyl-CoA <=> Acetyl-[acyl-carrier protein]. Reaction R01624.
4. Acetyl-[acyl-carrier protein] + Malonyl-[acyl-carrier protein] <=> Acetoacetyl-[acp]. Reaction R04355 (fabF), as in step 1 of module M00083.
Alternative to steps 3-4: Acetyl-CoA + Malonyl-[acyl-carrier protein] <=> Acetoacetyl-[acp]. Acetyl-CoA + Malonyl-[acyl-carrier protein] <=> Acetoacetyl-[acp] + CoA + CO2 (R10707, EC 2.3.1.180). Catalysed by 3-oxoacyl-[acyl-carrier-protein] synthase III: RBB81_13585.

dTDP-L-Rha biosynthesis, Glc-1P => dTDP-L-Rha (module M00793, complete in this genome):
1. D-Glucose 1-phosphate <=> dTDP-glucose. dTTP + D-Glucose 1-phosphate <=> Diphosphate + dTDP-glucose (R02328, EC 2.7.7.24). Catalysed by glucose-1-phosphate thymidylyltransferase: rfbA (RBB81_07085).
2. dTDP-glucose <=> dTDP-4-oxo-6-deoxy-D-glucose. dTDP-glucose <=> dTDP-4-oxo-6-deoxy-D-glucose + H2O (R06513, EC 4.2.1.46). Catalysed by dTDP-glucose 4,6-dehydratase: RBB81_15570.
3. dTDP-4-oxo-6-deoxy-D-glucose <=> dTDP-4-dehydro-beta-L-rhamnose (R06514, EC 5.1.3.13). Catalysed by dTDP-4-dehydrorhamnose 3,5-epimerase: rfbC (RBB81_07100).
4. dTDP-4-dehydro-beta-L-rhamnose <=> dTDP-L-rhamnose. dTDP-L-rhamnose + NADP+ <=> dTDP-4-dehydro-beta-L-rhamnose + NADPH + H+ (R02777, EC 1.1.1.133). Catalysed by dTDP-4-dehydrorhamnose reductase: rfbD (RBB81_07090).

Lipoic acid biosynthesis, plants and bacteria, octanoyl-ACP => dihydrolipoyl-E2/H (module M00881, complete in this genome):
1. Octanoyl-[acp] <=> [Lipoyl-carrier protein E2]-N6-octanoyl-L-lysine. Octanoyl-[acp] + Lipoyl-carrier protein E2 <=> [Lipoyl-carrier protein E2]-N6-octanoyl-L-lysine + Acyl-carrier protein (R12427, EC 2.3.1.181). Catalysed by lipoyl(octanoyl) transferase: lipB (RBB81_04885).
2. [Lipoyl-carrier protein E2]-N6-octanoyl-L-lysine <=> Enzyme N6-(dihydrolipoyl)lysine. [Lipoyl-carrier protein E2]-N6-octanoyl-L-lysine + [Fe-S] cluster scaffold protein carrying a [4Fe-4S]2+ cluster + 2 S-Adenosyl-L-methionine + 2 Reduced [2Fe-2S] ferredoxin + 8 H+ <=> Enzyme N6-(dihydrolipoyl)lysine + [Fe-S] cluster scaffold protein + 2 Hydrogen sulfide + 4 Fe2+ + 2 L-Methionine + 2 5'-Deoxyadenosine + 2 Oxidized [2Fe-2S] ferredoxin (R12423, EC 2.8.1.8). Catalysed by lipoyl synthase: lipA (RBB81_04170).
3. From the substrate of step 1: Octanoyl-[acp] <=> [Glycine cleavage system H]-N6-octanoyl-L-lysine. Octanoyl-[acp] + Glycine cleavage system H <=> [Glycine cleavage system H]-N6-octanoyl-L-lysine + Acyl-carrier protein (R12428, EC 2.3.1.181). Catalysed by lipoyl(octanoyl) transferase: lipB.
4. [Glycine cleavage system H]-N6-octanoyl-L-lysine <=> Dihydrolipoylprotein. [Glycine cleavage system H]-N6-octanoyl-L-lysine + [Fe-S] cluster scaffold protein carrying a [4Fe-4S]2+ cluster + 2 S-Adenosyl-L-methionine + 2 Reduced [2Fe-2S] ferredoxin + 8 H+ <=> Dihydrolipoylprotein + [Fe-S] cluster scaffold protein + 2 Hydrogen sulfide + 4 Fe2+ + 2 L-Methionine + 2 5'-Deoxyadenosine + 2 Oxidized [2Fe-2S] ferredoxin (R12424, EC 2.8.1.8). Catalysed by lipoyl synthase: lipA.

UDP-MurNAc biosynthesis, Fru-6P => UDP-MurNAc (module M00995, complete in this genome):
1. D-Fructose 6-phosphate <=> D-Glucosamine 6-phosphate. Reaction R00768.
2. D-Glucosamine 6-phosphate <=> alpha-D-Glucosamine 1-phosphate. alpha-D-Glucosamine 1-phosphate <=> D-Glucosamine 6-phosphate (R02060, EC 5.4.2.10). Catalysed by phosphoglucosamine mutase: glmM (RBB81_20145).
3. alpha-D-Glucosamine 1-phosphate <=> N-Acetyl-alpha-D-glucosamine 1-phosphate. Acetyl-CoA + alpha-D-Glucosamine 1-phosphate <=> CoA + N-Acetyl-alpha-D-glucosamine 1-phosphate (R05332, EC 2.3.1.157). Catalysed by bifunctional UDP-N-acetylglucosamine pyrophosphorylase / glucosamine-1-phosphate N-acetyltransferase: glmU (RBB81_18720).
4. N-Acetyl-alpha-D-glucosamine 1-phosphate <=> UDP-N-acetyl-alpha-D-glucosamine. UTP + N-Acetyl-alpha-D-glucosamine 1-phosphate <=> Diphosphate + UDP-N-acetyl-alpha-D-glucosamine (R00416, EC 2.7.7.23). Catalysed by bifunctional UDP-N-acetylglucosamine pyrophosphorylase / glucosamine-1-phosphate N-acetyltransferase: glmU.
5. UDP-N-acetyl-alpha-D-glucosamine <=> UDP-N-acetyl-3-(1-carboxyvinyl)-D-glucosamine. Phosphoenolpyruvate + UDP-N-acetyl-alpha-D-glucosamine <=> UDP-N-acetyl-3-(1-carboxyvinyl)-D-glucosamine + Orthophosphate (R00660, EC 2.5.1.7). Catalysed by UDP-N-acetylglucosamine 1-carboxyvinyltransferase: murA (RBB81_14290).
6. UDP-N-acetyl-3-(1-carboxyvinyl)-D-glucosamine <=> UDP-N-acetylmuramate. Reaction R03191 or R03192.

Ornithine-ammonia cycle (module M00978, complete in this genome):
1. Ammonia <=> L-Glutamine. Reaction R00253.
2. L-Glutamine <=> Carbamoyl phosphate. 2 ATP + L-Glutamine + HCO3- + H2O <=> 2 ADP + Orthophosphate + L-Glutamate + Carbamoyl phosphate (R00575, EC 6.3.5.5). Catalysed by carbamoyl-phosphate synthase large subunit: carB (RBB81_16110); carbamoyl-phosphate synthase small subunit: carA (RBB81_16120).
3. Carbamoyl phosphate <=> L-Citrulline. Carbamoyl phosphate + L-Ornithine <=> Orthophosphate + L-Citrulline (R01398, EC 2.1.3.3). Catalysed by ornithine carbamoyltransferase: argF (RBB81_18185).
4. L-Citrulline <=> N-(L-Arginino)succinate. ATP + L-Citrulline + L-Aspartate <=> AMP + Diphosphate + N-(L-Arginino)succinate (R01954, EC 6.3.4.5). Catalysed by argininosuccinate synthase: argG (RBB81_18195).
5. N-(L-Arginino)succinate <=> L-Arginine. N-(L-Arginino)succinate <=> Fumarate + L-Arginine (R01086, EC 4.3.2.1). Catalysed by argininosuccinate lyase: argH (RBB81_18210).
6. L-Arginine <=> CO2 + Ammonia. Reaction R13308.

CMP-KDO biosynthesis, ribulose-5P => CMP-KDO (module M00063, complete in this genome):
1. D-Ribulose 5-phosphate <=> D-Arabinose 5-phosphate. D-Arabinose 5-phosphate <=> D-Ribulose 5-phosphate (R01530, EC 5.3.1.13). Catalysed by arabinose-5-phosphate isomerase: RBB81_18355.
2. D-Arabinose 5-phosphate <=> 3-Deoxy-D-manno-octulosonate 8-phosphate. 3-Deoxy-D-manno-octulosonate 8-phosphate + Orthophosphate <=> Phosphoenolpyruvate + D-Arabinose 5-phosphate + H2O (R03254, EC 2.5.1.55). Catalysed by 2-dehydro-3-deoxyphosphooctonate aldolase (KDO 8-P synthase): kdsA (RBB81_02275).
3. 3-Deoxy-D-manno-octulosonate 8-phosphate <=> 3-Deoxy-D-manno-octulosonate. Reaction R03350.
4. 3-Deoxy-D-manno-octulosonate <=> CMP-3-deoxy-D-manno-octulosonate. CTP + 3-Deoxy-D-manno-octulosonate <=> Diphosphate + CMP-3-deoxy-D-manno-octulosonate (R03351, EC 2.7.7.38). Catalysed by 3-deoxy-manno-octulosonate cytidylyltransferase (CMP-KDO synthetase): kdsB (RBB81_22240).

ADP-LDmanHep biosynthesis, sedoheptulose-7P => ADP-LDmanHep (module M00064, complete in this genome):
1. Sedoheptulose 7-phosphate <=> D-glycero-beta-D-manno-Heptose 7-phosphate. Reaction R05645.
2. D-glycero-beta-D-manno-Heptose 7-phosphate <=> D-glycero-beta-D-manno-Heptose 1,7-bisphosphate. ATP + D-glycero-beta-D-manno-Heptose 7-phosphate <=> ADP + D-glycero-beta-D-manno-Heptose 1,7-bisphosphate (R05646, EC 2.7.1.167). Catalysed by D-beta-D-heptose 7-phosphate kinase / D-beta-D-heptose 1-phosphate adenosyltransferase: hldE (RBB81_17715).
3. D-glycero-beta-D-manno-Heptose 1,7-bisphosphate <=> D-glycero-beta-D-manno-Heptose 1-phosphate. Reaction R05647.
4. D-glycero-beta-D-manno-Heptose 1-phosphate <=> ADP-D-glycero-beta-D-manno-heptose. ATP + D-glycero-beta-D-manno-Heptose 1-phosphate <=> Diphosphate + ADP-D-glycero-beta-D-manno-heptose (R05644, EC 2.7.7.70). Catalysed by D-beta-D-heptose 7-phosphate kinase / D-beta-D-heptose 1-phosphate adenosyltransferase: hldE.
5. ADP-D-glycero-beta-D-manno-heptose <=> ADP-L-glycero-beta-D-manno-heptose (R05176, EC 5.1.3.20). Catalysed by ADP-L-glycero-D-manno-heptose 6-epimerase: rfaD (RBB81_17710).

Galactose degradation, Leloir pathway, galactose => alpha-D-glucose-1P (module M00632, complete in this genome):
1. D-Galactose <=> alpha-D-Galactose (R10619, EC 5.1.3.3). Catalysed by aldose 1-epimerase: RBB81_00575.
2. alpha-D-Galactose <=> alpha-D-Galactose 1-phosphate. ATP + alpha-D-Galactose <=> ADP + alpha-D-Galactose 1-phosphate (R01092, EC 2.7.1.6). Catalysed by galactokinase: galK (RBB81_12345).
3. alpha-D-Galactose 1-phosphate + UDP-glucose <=> UDP-alpha-D-galactose + D-Glucose 1-phosphate. Reaction R00955.
4. UDP-alpha-D-galactose <=> UDP-glucose. UDP-glucose <=> UDP-alpha-D-galactose (R00291, EC 5.1.3.2). Catalysed by UDP-glucose 4-epimerase: galE (RBB81_13745).

Adenine ribonucleotide biosynthesis, IMP => ADP,ATP (module M00049, complete in this genome):
1. IMP <=> N6-(1,2-Dicarboxyethyl)-AMP. Reaction R01135.
2. N6-(1,2-Dicarboxyethyl)-AMP <=> AMP. N6-(1,2-Dicarboxyethyl)-AMP <=> Fumarate + AMP (R01083, EC 4.3.2.2). Catalysed by adenylosuccinate lyase: purB.
3. AMP => ADP. Reaction R00127 or R00333.
4. ADP <=> ATP. ATP + NDP <=> ADP + Nucleoside triphosphate (R00331, EC 2.7.4.6). Catalysed by nucleoside-diphosphate kinase: ndk.

CAM (Crassulacean acid metabolism), dark (module M00168, complete in this genome):
1. Phosphoenolpyruvate + CO2 <=> Oxaloacetate. Orthophosphate + Oxaloacetate <=> H2O + Phosphoenolpyruvate + CO2 (R00345, EC 4.1.1.31). Catalysed by phosphoenolpyruvate carboxylase: ppc (RBB81_06825).
2. Oxaloacetate <=> (S)-Malate. (S)-Malate + NAD+ <=> Oxaloacetate + NADH + H+ (R00342, EC 1.1.1.37). Catalysed by malate dehydrogenase: mdh (RBB81_11495).

Glycogen degradation, glycogen => glucose-6P (module M00855, complete in this genome):
1. Starch <=> D-Glucose 1-phosphate. Starch + Orthophosphate <=> Amylose + D-Glucose 1-phosphate (R02111, EC 2.4.1.1). Catalysed by glycogen phosphorylase: glgP (RBB81_02980); 4-alpha-glucanotransferase: malQ (RBB81_17970); pullulanase: pulA (RBB81_19545).
2. D-Glucose 1-phosphate <=> D-Glucose 6-phosphate (R08639, EC 5.4.2.2). Catalysed by phosphoglucomutase: pgm.

Proline degradation, proline => glutamate (module M00970, complete in this genome):
1. L-Proline <=> (S)-1-Pyrroline-5-carboxylate. L-Proline + Quinone <=> (S)-1-Pyrroline-5-carboxylate + Hydroquinone (R01253, EC 1.5.5.2). Catalysed by proline dehydrogenase: RBB81_14165.
2. (S)-1-Pyrroline-5-carboxylate <=> L-Glutamate 5-semialdehyde. L-Glutamate 5-semialdehyde <=> (S)-1-Pyrroline-5-carboxylate + H2O (R03314). Non-enzymatic.
3. L-Glutamate 5-semialdehyde <=> L-Glutamate. L-Glutamate 5-semialdehyde + NADP+ + H2O <=> L-Glutamate + NADPH + H+ (R13148, EC 1.2.1.88). Catalysed by 1-pyrroline-5-carboxylate dehydrogenase: pruA (RBB81_14450).

Gluconeogenesis, oxaloacetate => fructose-6P (module M00003, partly present):
1. Oxaloacetate <=> Phosphoenolpyruvate. GTP + Oxaloacetate <=> GDP + Phosphoenolpyruvate + CO2 (R00431, EC 4.1.1.32). Catalysed by phosphoenolpyruvate carboxykinase (GTP): RBB81_20175. Alternatively: ITP + Oxaloacetate <=> IDP + Phosphoenolpyruvate + CO2 (R00726, EC 4.1.1.32). Catalysed by phosphoenolpyruvate carboxykinase (GTP): RBB81_20175.
2. Phosphoenolpyruvate <=> 2-Phospho-D-glycerate. Reaction R00658 (eno), as in step 5 of module M00002.
3. 2-Phospho-D-glycerate <=> 3-Phospho-D-glycerate. Reaction R01518 (gpmI), as in step 4 of module M00002.
4. 3-Phospho-D-glycerate <=> 3-Phospho-D-glyceroyl phosphate. Reaction R01512 (RBB81_14330), as in step 3 of module M00002.
5. 3-Phospho-D-glyceroyl phosphate <=> D-Glyceraldehyde 3-phosphate. Reaction R01061 (gap), as in step 2 of module M00002.
6. D-Glyceraldehyde 3-phosphate <=> Glycerone phosphate. Reaction R01015 (tpiA), as in step 1 of module M00002.
7. Glycerone phosphate + D-Glyceraldehyde 3-phosphate <=> D-Fructose 1,6-bisphosphate. Reaction R01068.
8. D-Fructose 1,6-bisphosphate <=> D-Fructose 6-phosphate. D-Fructose 1,6-bisphosphate + H2O <=> D-Fructose 6-phosphate + Orthophosphate (R00762, EC 3.1.3.11). Catalysed by fructose-1,6-bisphosphatase I: fbp (RBB81_10740).

Heme biosynthesis, plants and bacteria, glutamate => heme (module M00121, partly present):
1. L-Glutamate <=> L-Glutamyl-tRNA(Glu). tRNA(Glu) + L-Glutamate + ATP <=> L-Glutamyl-tRNA(Glu) + Diphosphate + AMP (R05578, EC 6.1.1.17). Catalysed by glutamyl-tRNA synthetase: gltX (RBB81_18320).
2. L-Glutamyl-tRNA(Glu) <=> (S)-4-Amino-5-oxopentanoate. L-Glutamyl-tRNA(Glu) + NADPH + H+ <=> (S)-4-Amino-5-oxopentanoate + tRNA(Glu) + NADP+ (R04109, EC 1.2.1.70). Catalysed by glutamyl-tRNA reductase: hemA (RBB81_16890).
3. (S)-4-Amino-5-oxopentanoate <=> 5-Aminolevulinate. 5-Aminolevulinate <=> (S)-4-Amino-5-oxopentanoate (R02272, EC 5.4.3.8). Catalysed by glutamate-1-semialdehyde 2,1-aminomutase: hemL (RBB81_06895).
4. 5-Aminolevulinate <=> Porphobilinogen. 2 5-Aminolevulinate <=> Porphobilinogen + 2 H2O (R00036, EC 4.2.1.24). Catalysed by porphobilinogen synthase: hemB (RBB81_04905).
5. Porphobilinogen <=> Hydroxymethylbilane. 4 Porphobilinogen + H2O <=> Hydroxymethylbilane + 4 Ammonia (R00084, EC 2.5.1.61). Catalysed by hydroxymethylbilane synthase: hemC (RBB81_16810).
6. Hydroxymethylbilane <=> Uroporphyrinogen III. Reaction R03165.
7. Uroporphyrinogen III <=> Coproporphyrinogen III. Uroporphyrinogen III <=> Coproporphyrinogen III + 4 CO2 (R03197, EC 4.1.1.37). Catalysed by uroporphyrinogen decarboxylase: hemE (RBB81_07585).
8. Coproporphyrinogen III <=> Protoporphyrinogen IX. Reaction R03220 or R06895.
9. Protoporphyrinogen IX <=> Protoporphyrin. Protoporphyrinogen IX + 3 Oxygen <=> Protoporphyrin + 3 Hydrogen peroxide (R03222, EC 1.3.3.4). Catalysed by protoporphyrinogen/coproporphyrinogen III oxidase: hemG (RBB81_07575).
10. Protoporphyrin <=> Heme. Protoporphyrin + Fe2+ <=> Heme + 2 H+ (R00310, EC 4.98.1.1). Catalysed by protoporphyrin/coproporphyrin ferrochelatase: hemH (RBB81_07580).

Pimeloyl-ACP biosynthesis, BioC-BioH pathway, malonyl-ACP => pimeloyl-ACP (module M00572, partly present):
1. Malonyl-[acyl-carrier protein] <=> Malonyl-[acp] methyl ester. Reaction R09543.
2. Malonyl-[acp] methyl ester <=> 3-Ketoglutaryl-[acp] methyl ester. Malonyl-[acp] methyl ester + Malonyl-[acyl-carrier protein] <=> 3-Ketoglutaryl-[acp] methyl ester + CO2 + Acyl-carrier protein (R10115, EC 2.3.1.179). Catalysed by 3-oxoacyl-[acyl-carrier-protein] synthase II: fabF.
3. 3-Ketoglutaryl-[acp] methyl ester <=> 3-Hydroxyglutaryl-[acp] methyl ester. 3-Ketoglutaryl-[acp] methyl ester + NADPH + H+ <=> 3-Hydroxyglutaryl-[acp] methyl ester + NADP+ (R10116, EC 1.1.1.100). Catalysed by 3-oxoacyl-[acyl-carrier protein] reductase: RBB81_02635, RBB81_03710, RBB81_10500, RBB81_15930, RBB81_17345, RBB81_18855, RBB81_21885, fabG.
4. 3-Hydroxyglutaryl-[acp] methyl ester <=> Enoylglutaryl-[acp] methyl ester. 3-Hydroxyglutaryl-[acp] methyl ester <=> Enoylglutaryl-[acp] methyl ester + H2O (R10117, EC 4.2.1.59). Catalysed by 3-hydroxyacyl-[acyl-carrier-protein] dehydratase: fabZ.
5. Enoylglutaryl-[acp] methyl ester <=> Glutaryl-[acp] methyl ester. Enoylglutaryl-[acp] methyl ester + NADPH + H+ <=> Glutaryl-[acp] methyl ester + NADP+ (R10118, EC 1.3.1.10). Catalysed by enoyl-[acyl-carrier protein] reductase I: RBB81_19140.
6. Glutaryl-[acp] methyl ester <=> 3-Ketopimeloyl-[acp] methyl ester. Glutaryl-[acp] methyl ester + Malonyl-[acyl-carrier protein] <=> 3-Ketopimeloyl-[acp] methyl ester + CO2 + Acyl-carrier protein (R10119, EC 2.3.1.179). Catalysed by 3-oxoacyl-[acyl-carrier-protein] synthase II: fabF.
7. 3-Ketopimeloyl-[acp] methyl ester <=> 3-Hydroxypimeloyl-[acp] methyl ester. 3-Ketopimeloyl-[acp] methyl ester + NADPH + H+ <=> 3-Hydroxypimeloyl-[acp] methyl ester + NADP+ (R10120, EC 1.1.1.100). Catalysed by 3-oxoacyl-[acyl-carrier protein] reductase: RBB81_02635, RBB81_03710, RBB81_10500, RBB81_15930, RBB81_17345, RBB81_18855, RBB81_21885, fabG.
8. 3-Hydroxypimeloyl-[acp] methyl ester <=> Enoylpimeloyl-[acp] methyl ester. 3-Hydroxypimeloyl-[acp] methyl ester <=> Enoylpimeloyl-[acp] methyl ester + H2O (R10121, EC 4.2.1.59). Catalysed by 3-hydroxyacyl-[acyl-carrier-protein] dehydratase: fabZ.
9. Enoylpimeloyl-[acp] methyl ester <=> Pimeloyl-[acyl-carrier protein] methyl ester. Enoylpimeloyl-[acp] methyl ester + NADPH + H+ <=> Pimeloyl-[acyl-carrier protein] methyl ester + NADP+ (R10122, EC 1.3.1.10). Catalysed by enoyl-[acyl-carrier protein] reductase I: RBB81_19140.
10. Pimeloyl-[acyl-carrier protein] methyl ester <=> Pimeloyl-[acyl-carrier protein]. Reaction R09725.

Siroheme biosynthesis, glutamyl-tRNA => siroheme (module M00846, partly present):
1. L-Glutamyl-tRNA(Glu) <=> (S)-4-Amino-5-oxopentanoate. Reaction R04109 (hemA), as in step 2 of module M00121.
2. (S)-4-Amino-5-oxopentanoate <=> 5-Aminolevulinate. Reaction R02272 (hemL), as in step 3 of module M00121.
3. 5-Aminolevulinate <=> Porphobilinogen. Reaction R00036 (hemB), as in step 4 of module M00121.
4. Porphobilinogen <=> Hydroxymethylbilane. Reaction R00084 (hemC), as in step 5 of module M00121.
5. Hydroxymethylbilane <=> Uroporphyrinogen III. Reaction R03165.
6. Uroporphyrinogen III <=> Precorrin 2. 2 S-Adenosyl-L-methionine + Uroporphyrinogen III <=> 2 S-Adenosyl-L-homocysteine + Precorrin 2 (R03194, EC 2.1.1.107). Catalysed by uroporphyrin-III C-methyltransferase / precorrin-2 dehydrogenase / sirohydrochlorin ferrochelatase: cobA (RBB81_14535).
7. Precorrin 2 <=> Sirohydrochlorin. Precorrin 2 + NAD+ <=> Sirohydrochlorin + NADH + H+ (R03947, EC 1.3.1.76). Catalysed by uroporphyrin-III C-methyltransferase / precorrin-2 dehydrogenase / sirohydrochlorin ferrochelatase: cobA.
8. Sirohydrochlorin <=> Siroheme. Siroheme + 2 H+ <=> Fe2+ + Sirohydrochlorin (R02864, EC 4.99.1.4). Catalysed by uroporphyrin-III C-methyltransferase / precorrin-2 dehydrogenase / sirohydrochlorin ferrochelatase: cobA.

Heme biosynthesis, bacteria, glutamyl-tRNA => coproporphyrin III => heme (module M00926, partly present):
1. L-Glutamyl-tRNA(Glu) <=> (S)-4-Amino-5-oxopentanoate. Reaction R04109 (hemA), as in step 2 of module M00121.
2. (S)-4-Amino-5-oxopentanoate <=> 5-Aminolevulinate. Reaction R02272 (hemL), as in step 3 of module M00121.
3. 5-Aminolevulinate <=> Porphobilinogen. Reaction R00036 (hemB), as in step 4 of module M00121.
4. Porphobilinogen <=> Hydroxymethylbilane. Reaction R00084 (hemC), as in step 5 of module M00121.
5. Hydroxymethylbilane <=> Uroporphyrinogen III. Reaction R03165.
6. Uroporphyrinogen III <=> Coproporphyrinogen III. Reaction R03197 (hemE), as in step 7 of module M00121.
7. Coproporphyrinogen III <=> Coproporphyrin III. Coproporphyrinogen III + 3 Oxygen <=> Coproporphyrin III + 3 Hydrogen peroxide (R04178, EC 1.3.3.15). Catalysed by protoporphyrinogen/coproporphyrinogen III oxidase: hemG.
8. Coproporphyrin III <=> Fe-coproporphyrin III. Fe-coproporphyrin III + 2 H+ <=> Coproporphyrin III + Fe2+ (R11329, EC 4.99.1.9). Catalysed by protoporphyrin/coproporphyrin ferrochelatase: hemH.
9. Fe-coproporphyrin III <=> Heme. Reaction R11522.

Histidine biosynthesis, PRPP => histidine (module M00026, partly present):
1. 5-Phospho-alpha-D-ribose 1-diphosphate <=> 1-(5-Phospho-D-ribosyl)-ATP. 1-(5-Phospho-D-ribosyl)-ATP + Diphosphate <=> ATP + 5-Phospho-alpha-D-ribose 1-diphosphate (R01071, EC 2.4.2.17). Catalysed by ATP phosphoribosyltransferase: hisG (RBB81_08005).
2. 1-(5-Phospho-D-ribosyl)-ATP <=> Phosphoribosyl-AMP. Reaction R04035.
3. Phosphoribosyl-AMP <=> 5-(5-Phospho-D-ribosylaminoformimino)-1-(5-phosphoribosyl)-imidazole-4-carboxamide. Phosphoribosyl-AMP + H2O <=> 5-(5-Phospho-D-ribosylaminoformimino)-1-(5-phosphoribosyl)-imidazole-4-carboxamide (R04037, EC 3.5.4.19). Catalysed by phosphoribosyl-AMP cyclohydrolase: hisI (RBB81_08010).
4. 5-(5-Phospho-D-ribosylaminoformimino)-1-(5-phosphoribosyl)-imidazole-4-carboxamide <=> N-(5'-Phospho-D-1'-ribulosylformimino)-5-amino-1-(5''-phospho-D-ribosyl)-4-imidazolecarboxamide. Reaction R04640.
5. N-(5'-Phospho-D-1'-ribulosylformimino)-5-amino-1-(5''-phospho-D-ribosyl)-4-imidazolecarboxamide <=> D-erythro-1-(Imidazol-4-yl)glycerol 3-phosphate. N-(5'-Phospho-D-1'-ribulosylformimino)-5-amino-1-(5''-phospho-D-ribosyl)-4-imidazolecarboxamide + L-Glutamine <=> D-erythro-1-(Imidazol-4-yl)glycerol 3-phosphate + 1-(5'-Phosphoribosyl)-5-amino-4-imidazolecarboxamide + L-Glutamate (R04558, EC 4.3.2.10). Catalysed by imidazole glycerol-phosphate synthase subunit HisF: hisF (RBB81_07975); imidazole glycerol-phosphate synthase subunit HisH: hisH (RBB81_07985).
6. D-erythro-1-(Imidazol-4-yl)glycerol 3-phosphate <=> 3-(Imidazol-4-yl)-2-oxopropyl phosphate. D-erythro-1-(Imidazol-4-yl)glycerol 3-phosphate <=> 3-(Imidazol-4-yl)-2-oxopropyl phosphate + H2O (R03457, EC 4.2.1.19). Catalysed by imidazoleglycerol-phosphate dehydratase: hisB (RBB81_07990).
7. 3-(Imidazol-4-yl)-2-oxopropyl phosphate <=> L-Histidinol phosphate. Reaction R03243.
8. L-Histidinol phosphate <=> L-Histidinol. Reaction R03013.
9. L-Histidinol <=> L-Histidinal. L-Histidinol + NAD+ <=> L-Histidinal + NADH + H+ (R03012, EC 1.1.1.23). Catalysed by histidinol dehydrogenase: hisD (RBB81_08000).
10. L-Histidinal <=> L-Histidine. L-Histidinal + H2O + NAD+ <=> L-Histidine + NADH + H+ (R01163, EC 1.1.1.23). Catalysed by histidinol dehydrogenase: hisD.

KDO2-lipid A biosynthesis, Raetz pathway, LpxL-LpxM type (module M00060, partly present):
1. UDP-N-acetyl-alpha-D-glucosamine <=> UDP-3-O-(3-hydroxytetradecanoyl)-N-acetylglucosamine. (3R)-3-Hydroxytetradecanoyl-[acyl-carrier protein] + UDP-N-acetyl-alpha-D-glucosamine <=> Acyl-carrier protein + UDP-3-O-(3-hydroxytetradecanoyl)-N-acetylglucosamine (R04567, EC 2.3.1.129). Catalysed by UDP-N-acetylglucosamine acyltransferase: lpxA (RBB81_03730).
2. UDP-3-O-(3-hydroxytetradecanoyl)-N-acetylglucosamine <=> UDP-3-O-(3-hydroxytetradecanoyl)-D-glucosamine. UDP-3-O-(3-hydroxytetradecanoyl)-N-acetylglucosamine + H2O <=> UDP-3-O-(3-hydroxytetradecanoyl)-D-glucosamine + Acetate (R04587, EC 3.5.1.108). Catalysed by UDP-3-O-[3-hydroxymyristoyl] N-acetylglucosamine deacetylase: lpxC (RBB81_04435).
3. UDP-3-O-(3-hydroxytetradecanoyl)-D-glucosamine <=> UDP-2,3-bis(3-hydroxytetradecanoyl)glucosamine. UDP-3-O-(3-hydroxytetradecanoyl)-D-glucosamine + (3R)-3-Hydroxytetradecanoyl-[acyl-carrier protein] <=> UDP-2,3-bis(3-hydroxytetradecanoyl)glucosamine + Acyl-carrier protein (R04550, EC 2.3.1.191). Catalysed by UDP-3-O-[3-hydroxymyristoyl] glucosamine N-acyltransferase: lpxD (RBB81_10045), lpxD (RBB81_15365).
